Transport reactions in Homo sapiens (part 16 of 23)
Subsystem of blankName (saracardoso/Metabolic_Models), a genome-scale metabolic model of Homo sapiens. It holds 4034 reactions and 586 genes.

2711. MAR06505
   riboflavin [cytosol] <=> riboflavin [extracellular]
   Rhea 35018, 35015; MetaNetX MNXR104033

2712. MAR08730
   ATP [cytosol] + H2O [cytosol] + riboflavin [extracellular] => ADP [cytosol] + H+ [cytosol] + Pi [cytosol] + riboflavin [cytosol]
   Genes: SLC52A3
   Rhea 61353, 61352; MetaNetX MNXR104031 Closed in the default model.

2713. Secretion of Riboflavin (MAR09910)
   ATP [cytosol] + H2O [cytosol] + riboflavin [cytosol] => ADP [cytosol] + H+ [cytosol] + Pi [cytosol] + riboflavin [extracellular]
   Genes: SLC52A1 or SLC52A2
   Evidence: PMID 21854757, 20463145
   Rhea 61353, 61352; MetaNetX MNXR104032 Closed in the default model.

2714. K Transport (MAR08976)
   H+ [cytosol] + K+ [extracellular] => H+ [extracellular] + K+ [cytosol]
   MetaNetX MNXR100939 Closed in the default model.

2715. Transport Reaction for Malate (MAR08980)
   malate [peroxisome] => malate [cytosol]
   Evidence: PMID 17173541
   MetaNetX MNXR101367 Closed in the default model.

2716. Transport of NAD into Mitochondria (MAR08982)
   NAD+ [cytosol] => NAD+ [mitochondria]
   MetaNetX MNXR101900 Closed in the default model.

2717. (R)-Pantetheine Amidohydrolase (MAR08986)
   H2O + pantetheine => pantothenate + cysteamine  (extracellular)
   MetaNetX MNXR103049 Closed in the default model.

2718. Cysteamine:Oxygen Oxidoreductase, Extracellular (MAR07817)
   O2 + cysteamine => H+ + hypotaurine  (extracellular)
   Rhea 14410, 14409; MetaNetX MNXR96988 Closed in the default model.

2719. MAR04721
   Na+ [extracellular] + pantothenate [extracellular] => Na+ [cytosol] + pantothenate [cytosol]
   Genes: SLC5A6
   Evidence: PMID 10334869, 12603856, 17024033, 9516450
   MetaNetX MNXR103054 Closed in the default model.

2720. Release of Pantothenate (MAR07191)
   pantothenate [cytosol] => pantothenate [extracellular]
   Evidence: PMID 21749321
   MetaNetX MNXR103051 Closed in the default model.

2721. MAR08930
   ATP [cytosol] + H2O [cytosol] + 2 Na+ [extracellular] + pantothenate [extracellular] => ADP [cytosol] + H+ [cytosol] + 2 Na+ [cytosol] + pantothenate [cytosol] + Pi [cytosol]
   Genes: SLC5A6
   MetaNetX MNXR103055 Closed in the default model.

2722. MAR09607
   2 Na+ [extracellular] + pantothenate [extracellular] => 2 Na+ [cytosol] + pantothenate [cytosol]
   Genes: SLC5A6

2723. Pantothenate Sodium Symporter Ii (MAR01636)
   ATP [cytosol] + H2O [cytosol] + Na+ [extracellular] + pantothenate [extracellular] => ADP [cytosol] + H+ [cytosol] + Na+ [cytosol] + pantothenate [cytosol] + Pi [cytosol]
   Genes: SLC5A6
   Evidence: PMID 10329687, 10334869, 12646417, 15561972, 9516450
   MetaNetX MNXR103055 Closed in the default model.

2724. Transport of (R)-Pantothenate (MAR09057)
   pantothenate [extracellular] => pantothenate [cytosol]
   MetaNetX MNXR103051 Closed in the default model.

2725. Diphopshate Transporter, Mitochondrial (MAR08987)
   PPi [cytosol] => PPi [mitochondria]
   MetaNetX MNXR103112 Closed in the default model.

2726. Phosphopantetheine Adenylyltransferase, Extracellular (MAR08990)
   ATP + H+ + phosphopantetheine => PPi + dephospho-CoA  (extracellular)
   MetaNetX MNXR95892 Closed in the default model.

2727. Transport of Ubiquinol into Lymph (MAR08991)
   ubiquinol [cytosol] <=> ubiquinol [extracellular]
   Evidence: PMID 17482886
   MetaNetX MNXR103390

2728. Secretion of Sulfocysteine into Extracellular Space (MAR08994)
   S-Sulfo-L-Cysteine [cytosol] => S-Sulfo-L-Cysteine [extracellular]
   Evidence: PMID 2621485
   MetaNetX MNXR104356 Closed in the default model.

2729. Transport of Ubiquinol into Cytosol (MAR08997)
   ubiquinol [mitochondria] <=> ubiquinol [cytosol]
   MetaNetX MNXR103390

2730. Transport of Ubiquinone into Mitochondria (MAR08998)
   ubiquinone [cytosol] <=> ubiquinone [mitochondria]
   MetaNetX MNXR97066

2731. Transport of 3- (4-Hydroxyphenyl)Pyruvate (MAR08999)
   4-hydroxyphenylpyruvate [extracellular] <=> 4-hydroxyphenylpyruvate [cytosol]
   MetaNetX MNXR94846

2732. MAR06781
   4-hydroxyphenylpyruvate [cytosol] + H+ [cytosol] => 4-hydroxyphenylpyruvate [mitochondria] + H+ [mitochondria]
   MetaNetX MNXR94845 Closed in the default model.

2733. Transport of 3-Methyl-2-Oxobutanoate (MAR09000)
   3-methyl-2-oxobutyrate [extracellular] <=> 3-methyl-2-oxobutyrate [cytosol]
   MetaNetX MNXR94924

2734. MAR03746
   3-methyl-2-oxobutyrate [cytosol] <=> 3-methyl-2-oxobutyrate [mitochondria]

2735. 3-Methyl-2-Oxobutanoate Mitochondrial Transport via Proton Symport (MAR00045)
   3-methyl-2-oxobutyrate [cytosol] + H+ [cytosol] => 3-methyl-2-oxobutyrate [mitochondria] + H+ [mitochondria]
   Evidence: PMID 8428987
   MetaNetX MNXR94923 Closed in the default model.

2736. Transport of 3-Methyl-2-Oxopentanoate (MAR09001)
   2-oxo-3-methylvalerate [extracellular] <=> 2-oxo-3-methylvalerate [cytosol]
   MetaNetX MNXR94926

2737. MAR08093
   2-oxo-3-methylvalerate [cytosol] + H+ [cytosol] => 2-oxo-3-methylvalerate [mitochondria] + H+ [mitochondria]
   MetaNetX MNXR94927

2738. Transport of 4-Methyl-2-Oxopentanoate (MAR09003)
   4-methyl-2-oxopentanoate [extracellular] <=> 4-methyl-2-oxopentanoate [cytosol]
   MetaNetX MNXR95035

2739. MAR08099
   4-methyl-2-oxopentanoate [cytosol] + H+ [cytosol] => 4-methyl-2-oxopentanoate [mitochondria] + H+ [mitochondria]
   MetaNetX MNXR95034

2740. Transport of 5-S-Methyl-5-Thioadenosine (MAR09004)
   5-methylthioadenosine [extracellular] => 5-methylthioadenosine [cytosol]
   MetaNetX MNXR95087 Closed in the default model.

2741. Transport of 5-Oxoprolinate (MAR09005)
   2 Na+ [extracellular] + 5-oxoproline [extracellular] <=> 5-oxoproline [cytosol] + 2 Na+ [cytosol]
   MetaNetX MNXR95092

2742. Transport of S-Adenosyl-L-Homocysteine (MAR09006)
   SAH [extracellular] => SAH [cytosol]
   MetaNetX MNXR95626 Closed in the default model.

2743. Transport of 5-Amino-1- (5-Phospho-D-Ribosyl)Imidazole-4-Carboxamide (MAR09007), EC 1.1.1.44
   AICAR [extracellular] => AICAR [cytosol]
   MetaNetX MNXR95641 Closed in the default model.

2744. Transport of Anthranilate (MAR09008)
   anthranilate [extracellular] <=> anthranilate [cytosol]
   MetaNetX MNXR95845

2745. Transport of N-Carbamoyl-L-Aspartate (MAR09009)
   N-carbamoyl-L-aspartate [extracellular] => N-carbamoyl-L-aspartate [cytosol]
   MetaNetX MNXR96462 Closed in the default model.

2746. Transport of Glyceraldehyde (MAR09060)
   Na+ [extracellular] + glyceraldehyde [extracellular] <=> glyceraldehyde [cytosol] + Na+ [cytosol]

2747. Transport of L-Kynurenine (MAR09274)
   kynurenine [extracellular] => kynurenine [cytosol]
   Genes: SLC43A1 or SLC43A2 Closed in the default model.

2748. Transport of 3-Ureidopropionate (MAR09526)
   H+ [extracellular] + 3-ureidopropionate [extracellular] => 3-ureidopropionate [cytosol] + H+ [cytosol] Closed in the default model.

2749. Transport of 3-Ureidopropionate (MAR09533)
   3-ureidopropionate [extracellular] => 3-ureidopropionate [cytosol] Closed in the default model.

2750. Transport of 3-Hydroxyanthranilate (MAR09723)
   3-hydroxyanthranilate [extracellular] <=> 3-hydroxyanthranilate [cytosol]

2751. Transport of 2-Phospho-D-Glycerate (MAR09820)
   2-phospho-D-glycerate [extracellular] <=> 2-phospho-D-glycerate [cytosol]

2752. Transport of Choline Phosphate (MAR09822)
   phosphocholine [extracellular] <=> phosphocholine [cytosol]

2753. MAR08244
   phosphocholine [cytosol] => phosphocholine [lysosome]
   MetaNetX MNXR96707 Closed in the default model.

2754. MAR08243
   phosphocholine [cytosol] => phosphocholine [Golgi apparatus]
   MetaNetX MNXR96703 Closed in the default model.

2755. Choline Phosphate Intracellular Transport (MAR12097)
   phosphocholine [cytosol] => phosphocholine [nucleus] Closed in the default model.

2756. Transport of Cystine (MAR09823)
   L-cystathionine [extracellular] <=> L-cystathionine [cytosol]

2757. Transport of dCMP (MAR09824)
   dCMP [extracellular] <=> dCMP [cytosol]

2758. DCMPtm (MAR13075)
   dCMP [mitochondria] <=> dCMP [cytosol]

2759. Transport of Dimethylglycine (MAR09826)
   dimethylglycine [extracellular] <=> dimethylglycine [cytosol]

2760. MAR08438
   dimethylglycine [cytosol] => dimethylglycine [mitochondria]
   MetaNetX MNXR97522 Closed in the default model.

2761. Transport of Fumarate (MAR09828)
   fumarate [extracellular] <=> fumarate [cytosol]
   MetaNetX MNXR99715

2762. MAR03971
   fumarate [cytosol] + Pi [mitochondria] => fumarate [mitochondria] + Pi [cytosol]
   Genes: SLC25A10
   MetaNetX MNXR99716

2763. MAR06521
   fumarate [cytosol] + thiosulfate [mitochondria] => fumarate [mitochondria] + thiosulfate [cytosol]
   Genes: SLC25A10
   MetaNetX MNXR99710 Closed in the default model.

2764. MAR08741
   fumarate [cytosol] + sulfite [mitochondria] => fumarate [mitochondria] + sulfite [cytosol]
   Genes: SLC25A10
   MetaNetX MNXR99716 Closed in the default model.

2765. MAR08742
   fumarate [cytosol] + sulfate [mitochondria] => fumarate [mitochondria] + sulfate [cytosol]
   Genes: SLC25A10
   MetaNetX MNXR99710 Closed in the default model.

2766. Transport of Glycerophosphocholine (MAR09829)
   sn-glycerol-3-PC [extracellular] <=> sn-glycerol-3-PC [cytosol]
   MetaNetX MNXR99874

2767. Transport of D-Glucuronate (MAR09830)
   glucuronate [extracellular] <=> glucuronate [cytosol]

2768. MAR08887
   glucuronate [cytosol] + H+ [cytosol] <=> glucuronate [lysosome] + H+ [lysosome]
   Genes: SLC17A5
   MetaNetX MNXR100234

2769. MAR08886
   glucuronate [cytosol] => glucuronate [endoplasmic reticulum]
   MetaNetX MNXR100235 Closed in the default model.

2770. Transport of Xanthine (MAR09833)
   xanthine [extracellular] <=> xanthine [cytosol]
   MetaNetX MNXR105226

2771. MAR04647
   xanthine [cytosol] => xanthine [peroxisome] Closed in the default model.

2772. Transport of XMP (MAR09834)
   xanthosine-5-phosphate [extracellular] => xanthosine-5-phosphate [cytosol] Closed in the default model.

2773. Transport of Xanthosine (MAR09835)
   xanthosine [extracellular] <=> xanthosine [cytosol]

2774. Transport of 3-Phospho-D-Glycerate (MAR09836)
   3-phospho-D-glycerate [extracellular] <=> 3-phospho-D-glycerate [cytosol]

2775. MAR04367
   3-phospho-D-glycerate [cytosol] => 3-phospho-D-glycerate [mitochondria]
   Evidence: PMID 4358819
   MetaNetX MNXR94974 Closed in the default model.

2776. Transport of UDP-Glucuronate (MAR09837)
   UDP-glucuronate [extracellular] <=> UDP-glucuronate [cytosol]

2777. MAR07568, EC 2.4.1.212
   UDP-glucuronate [cytosol] + UDP-N-acetylglucosamine [cytosol] => 2 H+ [cytosol] + hyaluronan biosynthesis, precursor 1 [extracellular] + 2 UDP [cytosol]
   Genes: HAS3 or HAS1 or HAS2
   MetaNetX MNXR100558 Closed in the default model.

2778. MAR07569, EC 2.4.1.212
   hyaluronan biosynthesis, precursor 1 [extracellular] + UDP-glucuronate [cytosol] + UDP-N-acetylglucosamine [cytosol] => 2 H+ [cytosol] + hyaluronate [extracellular] + 2 UDP [cytosol]
   Genes: HAS3 or HAS1 or HAS2
   MetaNetX MNXR100559 Closed in the default model.

2779. MAR07570
   hyaluronate [extracellular] => hyaluronate [lysosome]
   MetaNetX MNXR100564

2780. MAR04123
   UDP-glucuronate [cytosol] => UDP-glucuronate [endoplasmic reticulum]
   Evidence: PMID 16611737, 18307097
   MetaNetX MNXR105066 Closed in the default model.

2781. Transport of IMP (MAR09838)
   IMP [extracellular] <=> IMP [cytosol]

2782. Transport of Glycerophosphoric Acid (MAR09839)
   sn-glycerol-3-phosphate [extracellular] <=> sn-glycerol-3-phosphate [cytosol]

2783. MAR06389
   Pi [mitochondria] + sn-glycerol-3-phosphate [cytosol] => Pi [cytosol] + sn-glycerol-3-phosphate [mitochondria]
   Genes: SLC37A1
   Evidence: PMID 12811562
   MetaNetX MNXR100321 Closed in the default model.

2784. MAR08891
   sn-glycerol-3-phosphate [cytosol] => sn-glycerol-3-phosphate [mitochondria]
   MetaNetX MNXR100308 Closed in the default model.

2785. MAR05414
   sn-glycerol-3-phosphate [cytosol] <=> sn-glycerol-3-phosphate [peroxisome]
   Evidence: PMID 17045662
   MetaNetX MNXR100308

2786. Transport of Nicotinate D-Ribonucleotide (MAR09840)
   nicotinate ribonucleotide [extracellular] <=> nicotinate ribonucleotide [cytosol]

2787. MAR04275
   nicotinate ribonucleotide [cytosol] => nicotinate ribonucleotide [nucleus]
   MetaNetX MNXR101961 Closed in the default model.

2788. Transport of Orotidylic Acid (MAR09841)
   orotidine-5-phosphate [extracellular] => orotidine-5-phosphate [cytosol] Closed in the default model.

2789. Heme Transport by ABCg2 (MAR09899)
   ATP [cytosol] + H2O [cytosol] + heme [cytosol] => ADP [cytosol] + H+ [cytosol] + heme [extracellular] + Pi [cytosol]
   Genes: ABCG2 Closed in the default model.

2790. Transport of L-Arginosuccinic Acid (MAR09911)
   argininosuccinate [cytosol] => argininosuccinate [extracellular]

2791. Transport of Azelaic Acid (C08261, Azelate), Extracellular (MAR09929)
   azelaic acid [cytosol] <=> azelaic acid [extracellular]

2792. Secretion of 3-Methyl-Thio-Propionate (MAR09955), EC 3.1.1.3
   3-Methyl-Thio-Propionate [cytosol] => 3-Methyl-Thio-Propionate [extracellular]
   Evidence: PMID 3899101, 3085650, 1770796, 3689352 Closed in the default model.

2793. Formation of Glycerol-3-Phosphate (MAR09958), EC 3.1.1.4
   Glycerol 2-Phosphate => sn-glycerol-3-phosphate  (cytosol)
   Evidence: PMID 182119, 3829393 Closed in the default model.

2794. Transport of Phenyl Lactate (MAR09960), EC 3.1.1.4
   H+ [cytosol] + Phenyllactate [cytosol] => H+ [extracellular] + Phenyllactate [extracellular] Closed in the default model.

2795. Transport of 21-Hydroxypregnenolone, Active Transport (MAR09965), EC 3.1.1.4
   21-hydroxypregnenolone [cytosol] + ATP [cytosol] + H2O [cytosol] => ADP [cytosol] + H+ [cytosol] + Pi [cytosol] + 21-hydroxypregnenolone [extracellular] Closed in the default model.

2796. Transport of 21-Hydroxypregnenolone, Diffusion (MAR09966), EC 3.1.1.4
   21-hydroxypregnenolone [cytosol] <=> 21-hydroxypregnenolone [extracellular]

2797. Transport of 3- (4-Hydroxyphenyl)Lactate (MAR09968), EC 3.1.1.4
   4-hydroxyphenyllactate [cytosol] + H+ [cytosol] <=> H+ [extracellular] + 4-hydroxyphenyllactate [extracellular]

2798. Transport of 3- (3-Hydroxy-Phenyl)Propionate Hydroxy Derivative Glucuronide into Urine (MAR09970), EC 3.1.1.4
   3-(3-Hydroxy-Phenyl)Propionate Hydroxy Derivative Glucuronide [cytosol] <=> 3-(3-Hydroxy-Phenyl)Propionate Hydroxy Derivative Glucuronide [extracellular]
   Evidence: PMID 11375750

2799. Transpot of 3-Hydroxypropionate (MAR09972), EC 3.1.1.4
   hydracrylate [cytosol] <=> hydracrylate [extracellular]

2800. Transport of 3-Methoxytyramine, Diffusion (MAR09976), EC 3.1.1.4
   3-methoxytyramine [cytosol] => 3-methoxytyramine [extracellular] Closed in the default model.

2801. Transport of 3-Ureidoisobutyrate, Diffusion (MAR09977), EC 3.1.1.4
   3-ureidoisobutyrate [cytosol] => 3-ureidoisobutyrate [extracellular] Closed in the default model.

2802. Diffusion of 4-Acetamidobutanoate (MAR09978), EC 3.1.1.4
   4-acetamidobutanoate [extracellular] <=> 4-acetamidobutanoate [cytosol]

2803. Transport of 4- (Trimethylammonio)Butanoate, Sodium Symport (MAR09979), EC 3.1.1.4
   gamma-butyrobetaine [cytosol] + Na+ [cytosol] => Na+ [extracellular] + gamma-butyrobetaine [extracellular] Closed in the default model.

2804. Transport of 4- (Trimethylammonio)Butanoate, Proton Symport (MAR09980), EC 3.1.1.4
   gamma-butyrobetaine [cytosol] + H+ [cytosol] <=> H+ [extracellular] + gamma-butyrobetaine [extracellular]

2805. Transport of 5, 6-Dihydrouracil, Sodium Symport (MAR09983), EC 3.1.1.4
   5,6-Dihydrouracil [cytosol] + Na+ [cytosol] => Na+ [extracellular] + 5,6-Dihydrouracil [extracellular] Closed in the default model.

2806. Transport of 5, 6-Dihydrouracil, Diffusion (MAR09984), EC 3.1.1.4
   5,6-Dihydrouracil [cytosol] <=> 5,6-Dihydrouracil [extracellular]

2807. Transport of 5(S)-HPETE, Active Transport (MAR09986), EC 3.1.1.4
   5(S)-HPETE [cytosol] + ATP [cytosol] + H2O [cytosol] => ADP [cytosol] + H+ [cytosol] + Pi [cytosol] + 5(S)-HPETE [extracellular]
   Evidence: PMID 9831619, 5555776, 23104810 Closed in the default model.

2808. Transport of 5(S)-HPETE, Diffusion (MAR09987), EC 3.1.1.4
   5(S)-HPETE [cytosol] <=> 5(S)-HPETE [extracellular]

2809. D-Arabitol Transport via Diffusion (MAR09990), EC 3.1.1.4
   D-Arabitol [extracellular] => D-Arabitol [cytosol] Closed in the default model.

2810. D-Arabitol Transport in via Proton Symporter (MAR09991), EC 3.1.1.4
   H+ [extracellular] + D-Arabitol [extracellular] <=> H+ [cytosol] + D-Arabitol [cytosol]
   MetaNetX MNXR95189

2811. Transport of N-Acetyl-L-Glutamate, Diffusion (MAR09993), EC 3.1.1.4
   N-acetyl-L-glutamate [cytosol] => N-acetyl-L-glutamate [extracellular] Closed in the default model.

2812. Intra-Cellular Transport of Acetyl-Glycine (MAR09994), EC 3.1.1.4
   Acetyl-Glycine [mitochondria] <=> Acetyl-Glycine [cytosol]
   Evidence: PMID 24816252

2813. Extracellular Transport of Acetyl-Glycine (MAR09995), EC 3.1.1.4
   Acetyl-Glycine [cytosol] <=> Acetyl-Glycine [extracellular]
   Evidence: PMID 24816252

2814. Intracellular Transport of Acetyl-Lysine (MAR09997), EC 3.1.1.4
   Acetyl-L-Lysine [mitochondria] => Acetyl-L-Lysine [cytosol] Closed in the default model.

2815. Transport of Acetyl-Lysine, Extracellular (MAR09996), EC 3.1.1.4
   Acetyl-L-Lysine [cytosol] => Acetyl-L-Lysine [extracellular] Closed in the default model.

2816. Diffusion of N(2)-Acetyl-L-Ornithine (MAR09998), EC 3.1.1.4
   N-acetylornithine [cytosol] <=> N-acetylornithine [extracellular]

2817. Intra-Cellular Transport of Acetyl-Threonine (MAR09999), EC 3.1.1.4
   Acetyl-Threonine [mitochondria] <=> Acetyl-Threonine [cytosol]
   Evidence: PMID 24816252

2818. Extracellular Transport of Acetyl-Threonine (MAR10000), EC 3.1.1.4
   Acetyl-Threonine [cytosol] <=> Acetyl-Threonine [extracellular]
   Evidence: PMID 24816252

2819. Transport of Adipic Acid, Diffusion (MAR10001), EC 3.1.1.4
   Adipic Acid [cytosol] <=> Adipic Acid [extracellular]
   Evidence: PMID 20086080, 16829065, 19801636, 10446294

2820. Secretion of 2-Hydroxyadipic Acid (MAR10002), EC 3.1.1.4
   2-Hydroxyadipic Acid [cytosol] => 2-Hydroxyadipic Acid [extracellular] Closed in the default model.

2821. Transport of Allantoin (MAR10003), EC 3.1.1.4
   allantoin [cytosol] <=> allantoin [extracellular]
   MetaNetX MNXR95771

2822. Transport of S-Adenosyl-L-Methionine, Paracellular Transport (MAR10004), EC 3.1.1.4
   SAM [cytosol] <=> SAM [extracellular]
   Evidence: PMID 15901349

2823. Secretion of 19-Hydroxyandrost-4-Ene-3, 17-Dione (MAR10005), EC 3.1.2.2
   19-Hydroxyandrost-4-Ene-3,17-Dione [cytosol] => 19-Hydroxyandrost-4-Ene-3,17-Dione [extracellular] Closed in the default model.

2824. Transport of Biliverdin (MAR10006), EC 3.1.2.2
   biliverdin [cytosol] + Na+ [cytosol] => Na+ [extracellular] + biliverdin [extracellular] Closed in the default model.

2825. (S)-2-Aminobutanoate (MAR10007), EC 3.1.2.2
   (S)-2-aminobutanoate [cytosol] <=> (S)-2-aminobutanoate [extracellular]

2826. Transport of N-Acetylmethionine, Extracellular (MAR10008), EC 3.1.4.2
   Na+ [cytosol] + N-acetylmethionine [cytosol] <=> Na+ [extracellular] + N-acetylmethionine [extracellular]
   Genes: SLC13A3
   Evidence: PMID 15337171, 21554324

2827. Transport of N-Acetylmethionine, Intracellular (MAR10009), EC 3.5.1.17
   N-acetylmethionine [cytosol] <=> N-acetylmethionine [mitochondria]
   Evidence: PMID 15337171, 21554324

2828. Transport of Lithocholate, Intracellular (MAR10012)
   lithocholate [endoplasmic reticulum] => lithocholate [cytosol] Closed in the default model.

2829. Transport of Lithocholate, Intracellular (MAR10013)
   lithocholate [peroxisome] => lithocholate [cytosol] Closed in the default model.

2830. Transport of Deoxycholate (MAR10014)
   3alpha,12alpha-dihydroxy-5beta-cholanate [cytosol] + ATP [cytosol] + H2O [cytosol] => ADP [cytosol] + H+ [cytosol] + Pi [cytosol] + 3alpha,12alpha-dihydroxy-5beta-cholanate [extracellular]
   Genes: ABCB11 or ABCC3 or ABCC11 Closed in the default model.

2831. Transport of 13(S)-HPODE, Active (MAR10016)
   13(S)-HPODE [cytosol] + ATP [cytosol] + H2O [cytosol] => ADP [cytosol] + H+ [cytosol] + Pi [cytosol] + 13(S)-HPODE [extracellular]
   Evidence: PMID 9831619, 5555776, 23104810 Closed in the default model.

2832. Transport of 13(S)-HPODE, Diffusion (MAR10017)
   13(S)-HPODE [cytosol] <=> 13(S)-HPODE [extracellular]

2833. Transport of 5(S)-HETE, Active Transport (MAR10018)
   5(S)-HETE [cytosol] + ATP [cytosol] + H2O [cytosol] => ADP [cytosol] + H+ [cytosol] + Pi [cytosol] + 5(S)-HETE [extracellular]
   Evidence: PMID 9831619, 5555776, 23104810 Closed in the default model.

2834. Transport of 5(S)-HETE, Diffusion (MAR10019)
   5(S)-HETE [cytosol] <=> 5(S)-HETE [extracellular]

2835. Transport of Taurodeoxycholate (MAR10020)
   ATP [cytosol] + H2O [cytosol] + taurodeoxycholate [cytosol] => ADP [cytosol] + H+ [cytosol] + Pi [cytosol] + taurodeoxycholate [extracellular]
   Genes: ABCB11 or ABCC3 or ABCC11
   Rhea 50081, 50080 Closed in the default model.

2836. Transport of Prostaglandin A2, Intracellular (MAR10032)
   prostaglandin A2 [mitochondria] => prostaglandin A2 [cytosol] Closed in the default model.

2837. Transport of Lipoxin A4, Proton Symport (MAR10136)
   H+ [cytosol] + lipoxin A4 [cytosol] <=> H+ [extracellular] + lipoxin A4 [extracellular]
   Evidence: PMID 7810593

2838. Transport of Lipoxin B4, Proton Symport (MAR10137)
   H+ [cytosol] + lipoxin B4 [cytosol] => H+ [extracellular] + lipoxin B4 [extracellular]
   Evidence: PMID 7810593 Closed in the default model.

2839. Transport of Anandamide, Diffusion (MAR10140)
   anandamide [cytosol] <=> anandamide [extracellular]
   Evidence: PMID 15979096, 15930521

2840. Transport of 5, 6-EET, Active Transport (MAR10141)
   5,6-EET [cytosol] + ATP [cytosol] + H2O [cytosol] => ADP [cytosol] + H+ [cytosol] + Pi [cytosol] + 5,6-EET [extracellular]
   Evidence: PMID 9831619, 5555776, 23104810 Closed in the default model.

2841. Transport of 5, 6-EET, Diffusion (MAR10142)
   5,6-EET [cytosol] <=> 5,6-EET [extracellular]

2842. Transport of 8, 9-EET, Diffusion (MAR10143)
   8,9-EET [cytosol] <=> 8,9-EET [extracellular]

2843. Transport of 8, 9-EET, Active Transport (MAR10144)
   8,9-EET [cytosol] + ATP [cytosol] + H2O [cytosol] => ADP [cytosol] + H+ [cytosol] + Pi [cytosol] + 8,9-EET [extracellular]
   Evidence: PMID 9831619, 5555776, 23104810 Closed in the default model.

2844. Transport of 9 (10)-Epome, Active Transport (MAR10148)
   9(10)-EpOME [cytosol] + ATP [cytosol] + H2O [cytosol] => ADP [cytosol] + H+ [cytosol] + Pi [cytosol] + 9(10)-EpOME [extracellular]
   Evidence: PMID 9831619, 5555776, 23104810 Closed in the default model.

2845. Transport of 9 (10)-Epome, Diffusion (MAR10149)
   9(10)-EpOME [cytosol] <=> 9(10)-EpOME [extracellular]

2846. Transport of 12 (13)-Epome, FATP (MAR10150)
   12(13)-EpOME [cytosol] + ATP [cytosol] + H2O [cytosol] => ADP [cytosol] + H+ [cytosol] + Pi [cytosol] + 12(13)-EpOME [extracellular]
   Evidence: PMID 9831619, 5555776, 23104810 Closed in the default model.

2847. Transport of 12 (13)-Epome, Diffusion (MAR10151)
   12(13)-EpOME [cytosol] <=> 12(13)-EpOME [extracellular]

2848. Transport of 6-Oxo-Prostaglandin F1Alpha, Intracellular (MAR10153)
   6-oxo-prostaglandin F1alpha [endoplasmic reticulum] <=> 6-oxo-prostaglandin F1alpha [cytosol]

2849. Transport of 5Beta-Cholestane-3Alpha, 7Alpha, 12Alpha, 24S, 25-Pentol, Active Transport (MAR10155)
   ATP [cytosol] + H2O [cytosol] + 5beta-cholestane-3alpha,7alpha,12alpha,24s,25-pentol [cytosol] => ADP [cytosol] + H+ [cytosol] + Pi [cytosol] + 5beta-cholestane-3alpha,7alpha,12alpha,24s,25-pentol [extracellular]
   Genes: ABCB11 or ABCC3 or ABCC11 Closed in the default model.

2850. Active Transport of 8-Dehydrocholesterol (MAR10157)
   ATP [cytosol] + H2O [cytosol] + 8-Dehydrocholesterol [cytosol] => ADP [cytosol] + H+ [cytosol] + Pi [cytosol] + 8-Dehydrocholesterol [extracellular] Closed in the default model.

2851. Transport of 8-Dehydrocholesterol, Diffusion (MAR10158)
   8-Dehydrocholesterol [cytosol] => 8-Dehydrocholesterol [extracellular] Closed in the default model.

2852. Transport of Acetyl-Alanine (MAR10159)
   N-acetyl-L-alanine [cytosol] => N-acetyl-L-alanine [extracellular] Closed in the default model.

2853. Transport of N-Acetyl-L-Asparagine (MAR10160)
   N-acetyl-L-asparagine [cytosol] => N-acetyl-L-asparagine [extracellular] Closed in the default model.

2854. Transport for Beta-Hydroxy-Beta-Methylbutyrate (MAR10161)
   beta-hydroxy-beta-methylbutyrate [cytosol] <=> beta-hydroxy-beta-methylbutyrate [extracellular]

2855. Transport of 6-Trans-Leukotriene B4, Active Transport (MAR10163)
   6-trans-LTB4 [cytosol] + ATP [cytosol] + H2O [cytosol] => ADP [cytosol] + H+ [cytosol] + Pi [cytosol] + 6-trans-LTB4 [extracellular]
   Evidence: PMID 7966417

2856. Transport of Cis, Cis-11, 14-Eicosadienoyl Coenzyme A, Active Transport (MAR10166)
   ATP [cytosol] + H2O [cytosol] + Cis,Cis-11,14-Eicosadienoic Acid [cytosol] => ADP [cytosol] + H+ [cytosol] + Pi [cytosol] + Cis,Cis-11,14-Eicosadienoic Acid [extracellular]
   Evidence: PMID 24653705, 9831619, 5555776, 23104810 Closed in the default model.

2857. Transport of Cis, Cis-11, 14-Eicosadienoyl Coenzyme A, Diffusion (MAR10167)
   Cis,Cis-11,14-Eicosadienoic Acid [cytosol] <=> Cis,Cis-11,14-Eicosadienoic Acid [extracellular]

2858. Transport of Androsterone Sulfate (MAR10169)
   androsterone sulfate [cytosol] <=> androsterone sulfate [extracellular]
   Evidence: PMID 20649839, 16317684

2859. Transport of 5, 12, 20-Trihete, Active Transport (MAR10170)
   5,12,20-TriHETE [cytosol] + ATP [cytosol] + H2O [cytosol] => ADP [cytosol] + H+ [cytosol] + Pi [cytosol] + 5,12,20-TriHETE [extracellular]
   Evidence: PMID 7966417 Closed in the default model.

2860. Transport of Leukotriene B5, Active Transport (MAR10172)
   ATP [cytosol] + H2O [cytosol] + leukotriene B5 [cytosol] => ADP [cytosol] + H+ [cytosol] + Pi [cytosol] + leukotriene B5 [extracellular]
   Evidence: PMID 7966417

2861. Intracellular Transport of Cortisone (MAR10175)
   cortisone [endoplasmic reticulum] => cortisone [cytosol]
   Evidence: PMID 20649839, 16317684 Closed in the default model.

2862. Extracellular Transport of Cortisone (MAR10174)
   cortisone [cytosol] <=> cortisone [extracellular]
   Evidence: PMID 20649839, 16317684

2863. Transport of Dodecanedioic Acid by FATP (MAR10176)
   ATP [cytosol] + H2O [cytosol] + Dodecanedioic Acid [cytosol] => ADP [cytosol] + H+ [cytosol] + Pi [cytosol] + Dodecanedioic Acid [extracellular]
   Evidence: PMID 24653705, 9831619, 5555776, 23104810 Closed in the default model.

2864. Transport of Dodecanedioic Acid by Diffusion (MAR10177)
   Dodecanedioic Acid [cytosol] <=> Dodecanedioic Acid [extracellular]

2865. Transport of N-Formimidoyl-L-Glutamate (MAR10355)
   N-formimino-L-glutamate [cytosol] => N-formimino-L-glutamate [extracellular] Closed in the default model.

2866. Transport of Galactitol (MAR10356)
   galactitol [cytosol] <=> galactitol [extracellular]
   Rhea 33146, 33143

2867. Transport of Glycerol-2-Phosphate (MAR10359)
   2 H+ [cytosol] + Glycerol 2-Phosphate [cytosol] => 2 H+ [extracellular] + Glycerol 2-Phosphate [extracellular] Closed in the default model.

2868. Transport of Hexadecanediocacid by FATP (MAR10368)
   ATP [cytosol] + H2O [cytosol] + Hexadecanediocacid [cytosol] => ADP [cytosol] + H+ [cytosol] + Pi [cytosol] + Hexadecanediocacid [extracellular]
   Evidence: PMID 24653705, 9831619, 5555776, 23104810 Closed in the default model.

2869. Transport of Hexadecanediocacid by Diffusion (MAR10369)
   Hexadecanediocacid [cytosol] <=> Hexadecanediocacid [extracellular]
   Evidence: PMID 10331655, 11478366

2870. Transport of Homogentisate (MAR10370)
   homogentisate [cytosol] <=> homogentisate [extracellular]

2871. Transport of Homocitrulline (MAR10372)
   Homocitrulline [cytosol] <=> Homocitrulline [extracellular]

2872. 3- (3-Hydroxyphenyl)Propionate Transport via Proton Symport, Reversible into Caco 2 Cells (MAR10373)
   H+ [extracellular] + 3-(3-Hydroxy-Phenyl)Propionate [extracellular] <=> H+ [cytosol] + 3-(3-Hydroxy-Phenyl)Propionate [cytosol]
   Evidence: PMID 15479001, 12663291, 12739169
   MetaNetX MNXR100696

2873. Transport of Hexanoate, Peroxisome (MAR10376)
   hexanoyl-CoA [peroxisome] => hexanoyl-CoA [cytosol] Closed in the default model.

2874. MAR00169
   hexanoyl-CoA [cytosol] <=> hexanoyl-CoA [mitochondria]
   Genes: DBI

2875. Transport of Hexanoate, Cytosol (MAR10375)
   hexanoyl-CoA [cytosol] <=> hexanoyl-CoA [extracellular]

2876. Transport of W-Carboxy Leukotriene B4, Active Transport (MAR10380)
   20-COOH-LTB4 [cytosol] + ATP [cytosol] + H2O [cytosol] => ADP [cytosol] + H+ [cytosol] + Pi [cytosol] + 20-COOH-LTB4 [extracellular]
   Evidence: PMID 7966417 Closed in the default model.

2877. Transport of W-Hydroxyl Leukotriene B4, Intracellular Transport (MAR10382)
   20-OH-LTB4 [endoplasmic reticulum] + ATP [endoplasmic reticulum] + H2O [endoplasmic reticulum] => 20-OH-LTB4 [cytosol] + ADP [endoplasmic reticulum] + H+ [endoplasmic reticulum] + Pi [endoplasmic reticulum]
   Evidence: PMID 7966417 Closed in the default model.

2878. Transport of W-Hydroxyl Leukotriene B4, Active Transport (MAR10381)
   20-OH-LTB4 [cytosol] + ATP [cytosol] + H2O [cytosol] => ADP [cytosol] + H+ [cytosol] + Pi [cytosol] + 20-OH-LTB4 [extracellular]
   Evidence: PMID 7966417 Closed in the default model.

2879. Transport of L-Pipecolic Acid by Sodium Symport, Extracellular (MAR10384)
   Na+ [cytosol] + L-pipecolate [cytosol] <=> Na+ [extracellular] + L-pipecolate [extracellular]
   Evidence: PMID 7464982

2880. Transport of L-Pipecolic Acid by Sodium Symport, Intracellular (MAR10385)
   Na+ [cytosol] + L-pipecolate [cytosol] <=> L-pipecolate [peroxisome] + Na+ [peroxisome]
   Evidence: PMID 7464982

2881. Transport of Lathosterol, Energy Dependant (MAR10386)
   ATP [cytosol] + H2O [cytosol] + lathosterol [cytosol] => ADP [cytosol] + H+ [cytosol] + Pi [cytosol] + lathosterol [extracellular] Closed in the default model.

2882. Transport of Lathosterol, Diffusion (MAR10387)
   lathosterol [cytosol] <=> lathosterol [extracellular]

2883. Transport of (R)-Mevalonate (MAR10388)
   (R)-mevalonate [cytosol] <=> (R)-mevalonate [extracellular]
   Evidence: PMID 3643925

2884. Transport of N- (Omega)-Hydroxyarginine, Diffusion (MAR10391)
   N-(omega)-hydroxyarginine [cytosol] => N-(omega)-hydroxyarginine [extracellular] Closed in the default model.

2885. Transport of Phenylacetate by Diffusion (MAR10393)
   phenylacetate [cytosol] <=> phenylacetate [extracellular]

2886. Transport of Erythro-5-Hydroxy-L-Lysinium, Diffusion (MAR10394)
   L-hydroxylysine [cytosol] <=> L-hydroxylysine [extracellular]

2887. Transport of O-Phospho-L-Serine, Diffusion (MAR10396)
   3-phosphoserine [cytosol] <=> 3-phosphoserine [extracellular]

2888. Transport of L-Saccharopinate, Intracellular (MAR10397)
   saccharopine [cytosol] => saccharopine [mitochondria] Closed in the default model.

2889. Transport of L-Saccharopinate, Extracellular (MAR10398)
   saccharopine [cytosol] => saccharopine [extracellular] Closed in the default model.

2890. Transport of Sebacic Acid by Diffusion (MAR10399)
   Sebacicacid [cytosol] <=> Sebacicacid [extracellular]
   Evidence: PMID 20086080, 16829065, 19801636, 10446294

2891. Transport of Suberic Acid by Diffusion (MAR10400)
   Suberic Acid [cytosol] <=> Suberic Acid [extracellular]
   Evidence: PMID 20086080, 16829065, 19801636, 10446294

2892. Transport of Cis-5, 8-Tetradecadienoic Acid, Active Transport (MAR10401)
   ATP [cytosol] + H2O [cytosol] + Cia-5,8, Tetradecadienoic Acid [cytosol] => ADP [cytosol] + H+ [cytosol] + Pi [cytosol] + Cia-5,8, Tetradecadienoic Acid [extracellular]
   Evidence: PMID 24653705, 9831619, 5555776, 23104810 Closed in the default model.

2893. Transport of Cis-5, 8-Tetradecadienoic Acid, Diffusion (MAR10402)
   Cia-5,8, Tetradecadienoic Acid [cytosol] => Cia-5,8, Tetradecadienoic Acid [extracellular] Closed in the default model.

2894. Transport of L-Threonate by Active Transport (MAR10404)
   ATP [cytosol] + H2O [cytosol] + threonate [cytosol] => ADP [cytosol] + H+ [cytosol] + Pi [cytosol] + threonate [extracellular]
   Evidence: PMID 10420182 Closed in the default model.

2895. Transport of Urocanate (MAR10408)
   urocanate [cytosol] <=> urocanate [extracellular]

2896. Transport of W-Hydroxyl Arachidonic Acid, Intracellular (MAR10411)
   10-HETE [endoplasmic reticulum] + ATP [endoplasmic reticulum] + H2O [endoplasmic reticulum] => 10-HETE [cytosol] + ADP [endoplasmic reticulum] + H+ [endoplasmic reticulum] + Pi [endoplasmic reticulum]
   Evidence: PMID 24653705, 9831619, 5555776, 23104810 Closed in the default model.

2897. Transport of Acetyl Isoleucine, Intracellular (MAR10413)
   Acetyl Isoleucine (Chemspider Id: 9964364) [mitochondria] => Acetyl Isoleucine (Chemspider Id: 9964364) [cytosol] Closed in the default model.

2898. Transport of Acetyl Isoleucine, Extracellular (MAR10414)
   Acetyl Isoleucine (Chemspider Id: 9964364) [cytosol] => Acetyl Isoleucine (Chemspider Id: 9964364) [extracellular] Closed in the default model.

2899. Transport of Acetyl Leucine, Intracellular (MAR10417)
   N-Acetylleucine [mitochondria] => N-Acetylleucine [cytosol] Closed in the default model.

2900. Transport of Acetyl Leucine, Extracellular (MAR10418)
   N-Acetylleucine [cytosol] => N-Acetylleucine [extracellular] Closed in the default model.

2901. Transport of Acetyl Homoserine, Intracellular (MAR10420)
   Acetylhomoserine [mitochondria] => Acetylhomoserine [cytosol] Closed in the default model.

2902. Transport of Acetyl Homoserine, Extracellular (MAR10421)
   Acetylhomoserine [cytosol] => Acetylhomoserine [extracellular] Closed in the default model.

2903. Transport of Phenylacetylglycine, Extracellular (MAR10423)
   Phenylacetylglycine_phacgly [cytosol] => Phenylacetylglycine_phacgly [extracellular] Closed in the default model.

2904. Transport of Estriol (MAR10425)
   ATP [cytosol] + estriol [cytosol] + H2O [cytosol] => ADP [cytosol] + estriol [extracellular] + H+ [cytosol] + Pi [cytosol]
   Evidence: PMID 19489700 Closed in the default model.

2905. P-Cresol Uptake into the Liver (MAR10465)
   P-Cresol [extracellular] => P-Cresol [cytosol]
   Evidence: PMID 21343587 Closed in the default model.

2906. Transport of Trehalose, Reversible (MAR10481)
   trehalose [extracellular] => trehalose [cytosol]
   Evidence: PMID 12065209 Closed in the default model.

2907. Transport of 16Alpha-Hydroxyestrone (MAR10482)
   16alpha-hydroxyestrone [cytosol] <=> 16alpha-hydroxyestrone [extracellular]
   Evidence: PMID 24870542

2908. Transport of Maltotetraose, Reversible (MAR10484)
   maltotetraose [extracellular] <=> maltotetraose [cytosol]
   Evidence: PMID 24870542
   MetaNetX MNXR101361

2909. Transport of 6,7-Dihydrobiopterin (MAR10488)
   dihydrobiopterin [cytosol] <=> dihydrobiopterin [extracellular]
   Evidence: PMID 24870542

2910. Transport of AlaArgCys, Extracellular (MAR10739)
   H+ [extracellular] + Alanyl-Arginyl-Cysteine [extracellular] => H+ [cytosol] + Alanyl-Arginyl-Cysteine [cytosol]
   Genes: SLC15A1 or SLC15A2 Closed in the default model.

2911. Transport of AlaArgGly, Extracellular (MAR10740)
   H+ [extracellular] + Alanyl-Arginyl-Glycine [extracellular] => H+ [cytosol] + Alanyl-Arginyl-Glycine [cytosol]
   Genes: SLC15A1 or SLC15A2 Closed in the default model.

2912. Transport of AlaAsnLeu, Extracellular (MAR10741)
   H+ [extracellular] + Alanyl-Asparaginyl-Leucine [extracellular] => H+ [cytosol] + Alanyl-Asparaginyl-Leucine [cytosol]
   Genes: SLC15A1 or SLC15A2 Closed in the default model.

2913. Transport of AlaGlyLys, Extracellular (MAR10742)
   H+ [extracellular] + Alanyl-Glycyl-Lysine [extracellular] => H+ [cytosol] + Alanyl-Glycyl-Lysine [cytosol]
   Genes: SLC15A1 or SLC15A2 Closed in the default model.

2914. Transport of AlaHisAla, Extracellular (MAR10743)
   H+ [extracellular] + Alanyl-Histidyl-Alanine [extracellular] => H+ [cytosol] + Alanyl-Histidyl-Alanine [cytosol]
   Genes: SLC15A1 or SLC15A2 Closed in the default model.

2915. Transport of AlaLysThr, Extracellular (MAR10744)
   H+ [extracellular] + Alanyl-Lysine-Threonine [extracellular] => H+ [cytosol] + Alanyl-Lysine-Threonine [cytosol]
   Genes: SLC15A1 or SLC15A2 Closed in the default model.

2916. Transport of ArgAlaAla, Extracellular (MAR10745)
   H+ [extracellular] + Arginyl-Alanyl-Alanine [extracellular] => H+ [cytosol] + Arginyl-Alanyl-Alanine [cytosol]
   Genes: SLC15A1 or SLC15A2 Closed in the default model.

2917. Transport of ArgAlaPhe, Extracellular (MAR10746)
   H+ [extracellular] + Arginyl-Alanine-Phenylalanine [extracellular] => H+ [cytosol] + Arginyl-Alanine-Phenylalanine [cytosol]
   Genes: SLC15A1 or SLC15A2 Closed in the default model.

2918. Transport of ArgAlaThr, Extracellular (MAR10747)
   H+ [extracellular] + Arginyl-Alanyl-Threonine [extracellular] => H+ [cytosol] + Arginyl-Alanyl-Threonine [cytosol]
   Genes: SLC15A1 or SLC15A2 Closed in the default model.

2919. Transport of ArgArg, Extracellular (MAR10748)
   H+ [extracellular] + Arginyl-Arginine [extracellular] => H+ [cytosol] + Arginyl-Arginine [cytosol]
   Genes: SLC15A1 or SLC15A2 Closed in the default model.